# Phosphatidylethanolamine Biosynthesis PE(14:0/20:4(8Z,11Z,14Z,17Z)) (SMP0071301, PW072317)

Organism: Mus musculus
Category: Metabolite Pathway / Metabolic
Propagated by homology from PW015946

## Reactions and transport
1. L-Serine + PC(14:0/20:4(8Z,11Z,14Z,17Z)) => PS(14:0/20:4(8Z,11Z,14Z,17Z)) + Choline; catalysed by Phosphatidylserine synthase 1 (Ptdss1); EC 2.7.8.-
2. Transport: PS(14:0/20:4(8Z,11Z,14Z,17Z)) [Endoplasmic Reticulum Membrane] => PS(14:0/20:4(8Z,11Z,14Z,17Z)) [Mitochondrial Inner Membrane]
3. PS(14:0/20:4(8Z,11Z,14Z,17Z)) => Carbon dioxide + PE(14:0/20:4(8Z,11Z,14Z,17Z)); catalysed by Phosphatidylserine decarboxylase proenzyme, mitochondrial (Pisd)
4. Transport: PE(14:0/20:4(8Z,11Z,14Z,17Z)) [Endoplasmic Reticulum Membrane] => PE(14:0/20:4(8Z,11Z,14Z,17Z)) [Mitochondrial Inner Membrane]
5. Ethanolamine + Adenosine triphosphate => Adenosine diphosphate + Hydrogen Ion + O-Phosphoethanolamine; catalysed by Choline kinase alpha (Chka); EC 2.7.1.82
6. Cytidine triphosphate + O-Phosphoethanolamine => CDP-Ethanolamine + Pyrophosphate; catalysed by Ethanolamine-phosphate cytidylyltransferase (Pcyt2); EC 2.7.7.14
7. CDP-Ethanolamine + DG(14:0/20:4(8Z,11Z,14Z,17Z)/0:0) => Cytidine monophosphate + PE(14:0/20:4(8Z,11Z,14Z,17Z)); catalysed by Choline/ethanolaminephosphotransferase 1 (Cept1)

## Linked pathways
Phosphatidylcholine Biosynthesis via PC(14:0/20:4(8Z,11Z,14Z,17Z))

## Proteins
Phosphatidylserine synthase 1 (Ptdss1, Q99LH2); Ethanolamine-phosphate cytidylyltransferase (Pcyt2, Q922E4); Choline kinase alpha (Chka, O54804); Choline/ethanolaminephosphotransferase 1 (Cept1, Q8BGS7); Phosphatidylserine decarboxylase proenzyme, mitochondrial (Pisd, Q8BSF4)

## Metabolites
Adenosine diphosphate; Adenosine triphosphate; CDP-Ethanolamine; Carbon dioxide; Choline; Cytidine monophosphate; Cytidine triphosphate; DG(14:0/20:4(8Z,11Z,14Z,17Z)/0:0); Ethanolamine; Hydrogen Ion; L-Serine; O-Phosphoethanolamine; PC(14:0/20:4(8Z,11Z,14Z,17Z)); PE(14:0/20:4(8Z,11Z,14Z,17Z)); PS(14:0/20:4(8Z,11Z,14Z,17Z)); Pyrophosphate

## Summary
Phosphatidylethanolamines (PE) are a class of phospholipids that incorporate a phosphoric acid headgroup into a diacylglycerol backbone. They are the second most abundant phospholipid in eukaryotic cell membranes, and contrary to phosphatidylcholine, it is concentrated with phosphatidylserine in the cell membrane's inner leaflet. In the visualization, all enzymes that are dark green in colour are membrane-localized. The first pathway synthesizes phosphatidylethanolamine from ethanolamine via the Kennedy pathway. First, the cytosol-localized enzyme choline/ethanolamine kinase catalyzes the conversion of choline into phosphocholine. Second, choline-phosphate cytidylyltransferase, localized to the endoplasmic reticulum membrane, catalyzes the conversion of phosphocholine to CDP-choline. Last, choline/ethanolaminephosphotransferase catalyzes phosphatidylcholine biosynthesis from CDP-choline. It requires either magnesium or manganese ions as cofactors. Phosphatidylethanolamine is also synthesized from phosphatidylserine at the mitochondrial inner membrane by phosphatidylserine decarboxylase. Phosphatidylserine, itself, is synthesized using a base-exchange reaction with phosphatidylcholine. This reaction is catalyzed by phosphatidylserine synthase which is located in the endoplasmic reticulum membrane.

## References
PMID 19468303, PMID 15489334, PMID 15161093, PMID 21183079, PMID 10432300, PMID 16141072, PMID 6862014